Streptomycin biosynthesis in an organism or community that the file does not name
Subsystem of Ruminococcus_2 (cgj-tang/MAMBO_MCMC_run), a genome-scale metabolic model of an organism or community that the file does not name. It holds 5 reactions and 8 genes.
The model file names no subsystems; reactions are grouped by the subsystem or pathway that their identifiers have in BiGG, VMH, KEGG or MetaCyc, so a group may be only a fragment of its pathway.

- Glucose-1-phosphate + TTP <-> PPi + dTDPglucose in the cytosol_0. dTTP:alpha-D-glucose-1-phosphate thymidylyltransferase (EC 2.7.7.24), encoded by kb|g.508.peg.2876.
- dTDPglucose -> H2O + dTDP-4-oxo-6-deoxy-D-glucose in the cytosol_0. dTDPglucose 4,6-hydro-lyase (EC 4.2.1.46), encoded by (kb|g.508.peg.2323) or (kb|g.508.peg.3752) or (kb|g.508.peg.305) or (kb|g.508.peg.2343).
- dTDP-4-oxo-6-deoxy-D-glucose <-> dTDP-4-oxo-L-rhamnose in the cytosol_0. dTDP-4-dehydro-6-deoxy-D-glucose 3,5-epimerase (EC 5.1.3.13), encoded by kb|g.508.peg.2703.
- NADP + dTDP-rhamnose <-> NADPH + H+ + dTDP-4-oxo-L-rhamnose in the cytosol_0. dTDP-6-deoxy-L-mannose:NADP+ 4-oxidoreductase (EC 1.1.1.133), encoded by kb|g.508.peg.2418.
- ATP + D-Glucose <-> ADP + D-glucose-6-phosphate in the cytosol_0. ATP:D-glucose 6-phosphotransferase (EC 2.7.1.1, 2.7.1.2), encoded by kb|g.508.peg.3165.

Genes: kb|g.508.peg.2876, kb|g.508.peg.2323, kb|g.508.peg.3752, kb|g.508.peg.305, kb|g.508.peg.2343, kb|g.508.peg.3165, kb|g.508.peg.2703, kb|g.508.peg.2418